One subsystem of S1SBMLmodel (Benjamin-Reyes-S/MitoCore-curation-workflow), a genome-scale metabolic model of Homo sapiens: 17 reactions.

1. FUMt MitoCore Fumarate transport
   Fumarate [external] -> Fumarate [cytosol] Closed in the default model.

2. SUMt MitoCore Succinate transport
   Succinate [cytosol] -> Succinate [external]

3. r0817 Citrulline transport
   L-Citrulline [cytosol] -> L-Citrulline [external] Closed in the default model.

4. NH4t3r ammonia transport via proton antiport
   Ammonia [cytosol] + H [external] <-> Ammonia [external] + H [cytosol]

5. ACt2r acetate reversible transport via proton symport
   H [external] + Acetate [external] <-> H [cytosol] + Acetate [cytosol]

6. PPAt Propanoate transport, diffusion
   Propanoate [external] -> Propanoate [cytosol] Closed in the default model.

7. 2HBt2 2-hydroxybutyrate cotransport with proton
   H [external] + 2-Hydroxybutanoic acid [external] -> H [cytosol] + 2-Hydroxybutanoic acid [cytosol] Closed in the default model.

8. CHOLtu Choline uniport
   Choline [cytosol] -> Choline [external]

9. r1088 Citrate transport
   H [cytosol] + Citrate [cytosol] -> H [external] + Citrate [external]

10. ICITt MitoCore Isocitrate transport
   Isocitrate [cytosol] -> Isocitrate [external]

11. UREAt Urea transport via facilitate diffusion
   Urea [cytosol] -> Urea [external]

12. r1512 Bilirubin transport
   Bilirubin [cytosol] -> Bilirubin [external]

13. ARGSUCt MitoCore Argininosuccinate transport
   N-(L-Arginino)succinate [external] -> N-(L-Arginino)succinate [cytosol] Closed in the default model.

14. MAL Lte Malate transport
   (S)-Malate [external] -> (S)-Malate [cytosol] Closed in the default model.

15. OAAt MitoCore Oxaloacetate transport
   Oxaloacetate [external] -> Oxaloacetate [cytosol] Closed in the default model.

16. AKGt MitoCore 2-Oxoglutarate transport
   2-Oxoglutarate [external] -> 2-Oxoglutarate [cytosol] Closed in the default model.

17. MERCPLACt MitoCore 3-Mercaptolactate transport
   3-Mercaptolactate [external] -> 3-Mercaptolactate [cytosol] Closed in the default model.

Subsystem: Boundary Conditions - Biomarkers